Transport, Inner Membrane in an organism or community that the file does not name (part 2 of 2)
Subsystem of lane122s000529_megahit (franciscozorrilla/soil_auxo), a genome-scale metabolic model of an organism or community that the file does not name. It holds 177 reactions and 107 genes.
The model file names no subsystems; reactions are grouped by the subsystem or pathway that their identifiers have in BiGG, VMH, KEGG or MetaCyc, so a group may be only a fragment of its pathway.

reaction | equation | compartment | EC | gene rule | PMID
MEOHtrpp: Methanol reversible transport via diffusion (periplasm) | Methanol [periplasm] <-> Methanol [cytosol] | several | - | none (spontaneous) | -
METabcpp: L-methionine transport via ABC system (periplasm) | ATP [cytosol] + H2O [cytosol] + L-Methionine [periplasm] -> ADP [cytosol] + H+ [cytosol] + L-Methionine [cytosol] + Phosphate [cytosol] | several | - | (k141_58_flag_1_multi_12_0000_len_7341_8 and k141_58_flag_1_multi_12_0000_len_7341_9) or (k141_58_flag_1_multi_12_0000_len_7341_9 and k141_688_flag_0_multi_10_0000_len_7464_6) or (k141_58_flag_1_multi_12_0000_len_7341_8 and k141_58_flag_1_multi_12_0000_len_7341_9 and k141_688_flag_0_multi_10_0000_len_7464_6) | -
MMETt2pp: S-methylmethionine permease (periplasm) | H+ [periplasm] + S-Methyl-L-methionine [periplasm] -> H+ [cytosol] + S-Methyl-L-methionine [cytosol] | several | - | k141_589_flag_1_multi_10_9720_len_31601_9 | -
MNLptspp: Mannitol transport via PEP:Pyr PTS (periplasm) | D-Mannitol [periplasm] + Phosphoenolpyruvate [cytosol] -> D-Mannitol 1-phosphate [cytosol] + Pyruvate [cytosol] | several | - | k141_248_flag_1_multi_12_0000_len_23214_7 | -
MSO3abcpp: Methanesulfonate transport via ABC system (periplasm) | ATP [cytosol] + H2O [cytosol] + Methanesulfonate [periplasm] -> ADP [cytosol] + H+ [cytosol] + Methanesulfonate [cytosol] + Phosphate [cytosol] | several | - | k141_443_flag_1_multi_8_0000_len_9618_6 or k141_697_flag_1_multi_10_9968_len_37481_12 or (k141_443_flag_1_multi_8_0000_len_9618_8 and k141_489_flag_0_multi_12_9958_len_34490_12) or (k141_697_flag_1_multi_10_9968_len_37481_11 and k141_697_flag_1_multi_10_9968_len_37481_12) | -
NI2t4pp: Nickel transport out via antiport (periplasm) | H+ [periplasm] + Potassium [periplasm] + Nickel [cytosol] -> H+ [cytosol] + Potassium [cytosol] + Nickel [periplasm] | several | - | k141_400_flag_0_multi_15_0000_len_5546_2 or k141_599_flag_1_multi_10_0000_len_19790_11 or (k141_400_flag_0_multi_15_0000_len_5546_2 and k141_599_flag_1_multi_10_0000_len_19790_11) | -
OAAt2_2pp: Oxaloacetate transport via proton symport 2 H  periplasm | 2 H+ [periplasm] + Oxaloacetate [periplasm] -> 2 H+ [cytosol] + Oxaloacetate [cytosol] | several | - | k141_704_flag_1_multi_11_0000_len_32821_22 | -
OROTt2_2pp: Orotate transport via proton symport (2 H) (periplasm) | 2 H+ [periplasm] + Orotate [periplasm] -> 2 H+ [cytosol] + Orotate [cytosol] | several | - | k141_704_flag_1_multi_11_0000_len_32821_22 | -
PA120abcpp: Phosphatidate transport via ABC system (n-C12:0, periplasm) | ATP [cytosol] + H2O [cytosol] + 1,2-didodecanoyl-sn-glycerol 3-phosphate [cytosol] -> ADP [cytosol] + H+ [cytosol] + 1,2-didodecanoyl-sn-glycerol 3-phosphate [periplasm] + Phosphate [cytosol] | several | - | k141_510_flag_1_multi_11_0000_len_26098_23 or k141_52_flag_1_multi_9_9935_len_16753_10 | -
PA140abcpp: Phosphatidate transport via ABC system (n-C14:0, periplasm) | ATP [cytosol] + H2O [cytosol] + 1,2-ditetradecanoyl-sn-glycerol 3-phosphate [cytosol] -> ADP [cytosol] + H+ [cytosol] + 1,2-ditetradecanoyl-sn-glycerol 3-phosphate [periplasm] + Phosphate [cytosol] | several | - | k141_510_flag_1_multi_11_0000_len_26098_23 or k141_52_flag_1_multi_9_9935_len_16753_10 | -
PA141abcpp: Phosphatidate transport via ABC system (n-C14:1, periplasm) | ATP [cytosol] + H2O [cytosol] + 1,2-ditetradec-7-enoyl-sn-glycerol 3-phosphate [cytosol] -> ADP [cytosol] + H+ [cytosol] + 1,2-ditetradec-7-enoyl-sn-glycerol 3-phosphate [periplasm] + Phosphate [cytosol] | several | - | k141_510_flag_1_multi_11_0000_len_26098_23 or k141_52_flag_1_multi_9_9935_len_16753_10 | -
PA160abcpp: Phosphatidate transport via ABC system (n-C16:0, periplasm) | ATP [cytosol] + H2O [cytosol] + 1,2-dihexadecanoyl-sn-glycerol 3-phosphate [cytosol] -> ADP [cytosol] + H+ [cytosol] + 1,2-dihexadecanoyl-sn-glycerol 3-phosphate [periplasm] + Phosphate [cytosol] | several | - | k141_510_flag_1_multi_11_0000_len_26098_23 or k141_52_flag_1_multi_9_9935_len_16753_10 | -
PA161abcpp: Phosphatidate transport via ABC system (n-C16:1, periplasm) | ATP [cytosol] + H2O [cytosol] + 1,2-dihexadec-9-enoyl-sn-glycerol 3-phosphate [cytosol] -> ADP [cytosol] + H+ [cytosol] + 1,2-dihexadec-9-enoyl-sn-glycerol 3-phosphate [periplasm] + Phosphate [cytosol] | several | - | k141_510_flag_1_multi_11_0000_len_26098_23 or k141_52_flag_1_multi_9_9935_len_16753_10 | -
PA180abcpp: Phosphatidate transport via ABC system (n-C18:0, periplasm) | ATP [cytosol] + H2O [cytosol] + 1,2-dioctadecanoyl-sn-glycerol 3-phosphate [cytosol] -> ADP [cytosol] + H+ [cytosol] + 1,2-dioctadecanoyl-sn-glycerol 3-phosphate [periplasm] + Phosphate [cytosol] | several | - | k141_510_flag_1_multi_11_0000_len_26098_23 or k141_52_flag_1_multi_9_9935_len_16753_10 | -
PA181abcpp: Phosphatidate transport via ABC system (n-C18:1, periplasm) | ATP [cytosol] + H2O [cytosol] + 1,2-dioctadec-11-enoyl-sn-glycerol 3-phosphate [cytosol] -> ADP [cytosol] + H+ [cytosol] + 1,2-dioctadec-11-enoyl-sn-glycerol 3-phosphate [periplasm] + Phosphate [cytosol] | several | - | k141_510_flag_1_multi_11_0000_len_26098_23 or k141_52_flag_1_multi_9_9935_len_16753_10 | -
PE120abcpp: Phosphatidylethanolamine transport via ABC system (n-C12:0, periplasm) | ATP [cytosol] + H2O [cytosol] + Phosphatidylethanolamine (didodecanoyl, n-C12:0) [cytosol] -> ADP [cytosol] + H+ [cytosol] + Phosphatidylethanolamine (didodecanoyl, n-C12:0) [periplasm] + Phosphate [cytosol] | several | - | k141_510_flag_1_multi_11_0000_len_26098_23 or k141_52_flag_1_multi_9_9935_len_16753_10 | -
PE141abcpp: Phosphatidylethanolamine transport via ABC system (n-C14:1, periplasm) | ATP [cytosol] + H2O [cytosol] + Phosphatidylethanolamine (ditetradec-7-enoyl, n-C14:1) [cytosol] -> ADP [cytosol] + H+ [cytosol] + Phosphatidylethanolamine (ditetradec-7-enoyl, n-C14:1) [periplasm] + Phosphate [cytosol] | several | - | k141_510_flag_1_multi_11_0000_len_26098_23 or k141_52_flag_1_multi_9_9935_len_16753_10 | -
PE161abcpp: Phosphatidylethanolamine transport via ABC system (n-C16:1, periplasm) | ATP [cytosol] + H2O [cytosol] + Phosphatidylethanolamine (dihexadec-9enoyl, n-C16:1) [cytosol] -> ADP [cytosol] + H+ [cytosol] + Phosphatidylethanolamine (dihexadec-9enoyl, n-C16:1) [periplasm] + Phosphate [cytosol] | several | - | k141_510_flag_1_multi_11_0000_len_26098_23 or k141_52_flag_1_multi_9_9935_len_16753_10 | -
PG120abcpp: Phosphatidylglycerol transport via ABC system (n-C12:0, periplasm) | ATP [cytosol] + H2O [cytosol] + Phosphatidylglycerol (didodecanoyl, n-C12:0) [cytosol] -> ADP [cytosol] + H+ [cytosol] + Phosphatidylglycerol (didodecanoyl, n-C12:0) [periplasm] + Phosphate [cytosol] | several | - | k141_510_flag_1_multi_11_0000_len_26098_23 or k141_52_flag_1_multi_9_9935_len_16753_10 | -
PG140abcpp: Phosphatidylglycerol transport via ABC system (n-C14:0, periplasm) | ATP [cytosol] + H2O [cytosol] + Phosphatidylglycerol (ditetradecanoyl, n-C14:0) [cytosol] -> ADP [cytosol] + H+ [cytosol] + Phosphatidylglycerol (ditetradecanoyl, n-C14:0) [periplasm] + Phosphate [cytosol] | several | - | k141_510_flag_1_multi_11_0000_len_26098_23 or k141_52_flag_1_multi_9_9935_len_16753_10 | -
PG141abcpp: Phosphatidylglycerol transport via ABC system (n-C14:1, periplasm) | ATP [cytosol] + H2O [cytosol] + Phosphatidylglycerol (ditetradec-7-enoyl, n-C14:1) [cytosol] -> ADP [cytosol] + H+ [cytosol] + Phosphatidylglycerol (ditetradec-7-enoyl, n-C14:1) [periplasm] + Phosphate [cytosol] | several | - | k141_510_flag_1_multi_11_0000_len_26098_23 or k141_52_flag_1_multi_9_9935_len_16753_10 | -
PG160abcpp: Phosphatidylglycerol transport via ABC system (n-C16:0, periplasm) | ATP [cytosol] + H2O [cytosol] + Phosphatidylglycerol (dihexadecanoyl, n-C16:0) [cytosol] -> ADP [cytosol] + H+ [cytosol] + Phosphatidylglycerol (dihexadecanoyl, n-C16:0) [periplasm] + Phosphate [cytosol] | several | - | k141_510_flag_1_multi_11_0000_len_26098_23 or k141_52_flag_1_multi_9_9935_len_16753_10 | -
PG161abcpp: Phosphatidylglycerol transport via ABC system (n-C16:1, periplasm) | ATP [cytosol] + H2O [cytosol] + Phosphatidylglycerol (dihexadec-9-enoyl, n-C16:1) [cytosol] -> ADP [cytosol] + H+ [cytosol] + Phosphatidylglycerol (dihexadec-9-enoyl, n-C16:1) [periplasm] + Phosphate [cytosol] | several | - | k141_510_flag_1_multi_11_0000_len_26098_23 or k141_52_flag_1_multi_9_9935_len_16753_10 | -
PG180abcpp: Phosphatidylglycerol transport via ABC system (n-C18:0, periplasm) | ATP [cytosol] + H2O [cytosol] + Phosphatidylglycerol (dioctadecanoyl, n-C18:0) [cytosol] -> ADP [cytosol] + H+ [cytosol] + Phosphatidylglycerol (dioctadecanoyl, n-C18:0) [periplasm] + Phosphate [cytosol] | several | - | k141_510_flag_1_multi_11_0000_len_26098_23 or k141_52_flag_1_multi_9_9935_len_16753_10 | -
PG181abcpp: Phosphatidylglycerol transport via ABC system (n-C18:1, periplasm) | ATP [cytosol] + H2O [cytosol] + Phosphatidylglycerol (dioctadec-11-enoyl, n-C18:1) [cytosol] -> ADP [cytosol] + H+ [cytosol] + Phosphatidylglycerol (dioctadec-11-enoyl, n-C18:1) [periplasm] + Phosphate [cytosol] | several | - | k141_510_flag_1_multi_11_0000_len_26098_23 or k141_52_flag_1_multi_9_9935_len_16753_10 | -
PGP120abcpp: Phosphatidylglycerophosphate transport via ABC system (n-C12:0, periplasm) | ATP [cytosol] + H2O [cytosol] + Phosphatidylglycerophosphate (didodecanoyl, n-C12:0) [cytosol] -> ADP [cytosol] + H+ [cytosol] + Phosphatidylglycerophosphate (didodecanoyl, n-C12:0) [periplasm] + Phosphate [cytosol] | several | - | k141_510_flag_1_multi_11_0000_len_26098_23 or k141_52_flag_1_multi_9_9935_len_16753_10 | -
PGP140abcpp: Phosphatidylglycerophosphate transport via ABC system (n-C14:0, periplasm) | ATP [cytosol] + H2O [cytosol] + Phosphatidylglycerophosphate (ditetradecanoyl, n-C14:0) [cytosol] -> ADP [cytosol] + H+ [cytosol] + Phosphatidylglycerophosphate (ditetradecanoyl, n-C14:0) [periplasm] + Phosphate [cytosol] | several | - | k141_510_flag_1_multi_11_0000_len_26098_23 or k141_52_flag_1_multi_9_9935_len_16753_10 | -
PGP141abcpp: Phosphatidylglycerophosphate transport via ABC system (n-C14:1, periplasm) | ATP [cytosol] + H2O [cytosol] + Phosphatidylglycerophosphate (ditetradec-7-enoyl, n-C14:1) [cytosol] -> ADP [cytosol] + H+ [cytosol] + Phosphatidylglycerophosphate (ditetradec-7-enoyl, n-C14:1) [periplasm] + Phosphate [cytosol] | several | - | k141_510_flag_1_multi_11_0000_len_26098_23 or k141_52_flag_1_multi_9_9935_len_16753_10 | -
PGP160abcpp: Phosphatidylglycerophosphate transport via ABC system (n-C16:0, periplasm) | ATP [cytosol] + H2O [cytosol] + Phosphatidylglycerophosphate (dihexadecanoyl, n-C16:0) [cytosol] -> ADP [cytosol] + H+ [cytosol] + Phosphatidylglycerophosphate (dihexadecanoyl, n-C16:0) [periplasm] + Phosphate [cytosol] | several | - | k141_510_flag_1_multi_11_0000_len_26098_23 or k141_52_flag_1_multi_9_9935_len_16753_10 | -
PGP161abcpp: Phosphatidylglycerophosphate transport via ABC system (n-C16:1, periplasm) | ATP [cytosol] + H2O [cytosol] + Phosphatidylglycerophosphate (dihexadec-9-enoyl, n-C16:1) [cytosol] -> ADP [cytosol] + H+ [cytosol] + Phosphatidylglycerophosphate (dihexadec-9-enoyl, n-C16:1) [periplasm] + Phosphate [cytosol] | several | - | k141_510_flag_1_multi_11_0000_len_26098_23 or k141_52_flag_1_multi_9_9935_len_16753_10 | -
PGP180abcpp: Phosphatidylglycerophosphate transport via ABC system (n-C18:0, periplasm) | ATP [cytosol] + H2O [cytosol] + Phosphatidylglycerophosphate (dioctadecanoyl, n-C18:0) [cytosol] -> ADP [cytosol] + H+ [cytosol] + Phosphatidylglycerophosphate (dioctadecanoyl, n-C18:0) [periplasm] + Phosphate [cytosol] | several | - | k141_510_flag_1_multi_11_0000_len_26098_23 or k141_52_flag_1_multi_9_9935_len_16753_10 | -
PGP181abcpp: Phosphatidylglycerophosphate transport via ABC system (n-C18:1, periplasm) | ATP [cytosol] + H2O [cytosol] + Phosphatidylglycerophosphate (dioctadec-11-enoyl, n-C18:1) [cytosol] -> ADP [cytosol] + H+ [cytosol] + Phosphatidylglycerophosphate (dioctadec-11-enoyl, n-C18:1) [periplasm] + Phosphate [cytosol] | several | - | k141_510_flag_1_multi_11_0000_len_26098_23 or k141_52_flag_1_multi_9_9935_len_16753_10 | -
PHEt2rpp: L-phenylalanine reversible transport via proton symport (periplasm) | H+ [periplasm] + L-Phenylalanine [periplasm] -> H+ [cytosol] + L-Phenylalanine [cytosol] | several | - | k141_339_flag_1_multi_10_0000_len_48404_48 or k141_414_flag_1_multi_10_7977_len_41454_26 or k141_589_flag_1_multi_10_9720_len_31601_9 or k141_684_flag_1_multi_9_9965_len_31170_21 or k141_684_flag_1_multi_9_9965_len_31170_8 | -
PPAt2pp: H+/Propionate symporter (periplasm) | H+ [periplasm] + Propionate (n-C3:0) [periplasm] -> H+ [cytosol] + Propionate (n-C3:0) [cytosol] | several | - | k141_192_flag_1_multi_10_0000_len_43424_13 | -
PPAt4pp: Na+/Propionate symporter (periplasm) | Sodium [periplasm] + Propionate (n-C3:0) [periplasm] -> Sodium [cytosol] + Propionate (n-C3:0) [cytosol] | several | - | k141_192_flag_1_multi_10_0000_len_43424_13 or k141_25_flag_1_multi_11_7543_len_25017_24 | -
PPOHt2pp: Propanol transport in via proton symport (periplasm) | H+ [periplasm] + 1-Propanol [periplasm] -> H+ [cytosol] + 1-Propanol [cytosol] | several | - | - | -
PPPNt2rpp: 3-phenylpropionate transport via proton symport, reversible (periplasm) | H+ [periplasm] + Phenylpropanoate [periplasm] -> H+ [cytosol] + Phenylpropanoate [cytosol] | several | - | k141_684_flag_1_multi_9_9965_len_31170_12 | -
PROGLYabcpp: L-Prolinylglycine (Pro-Gly) transport via ABC system (periplasm) | ATP [cytosol] + H2O [cytosol] + L-Prolinylglycine [periplasm] -> ADP [cytosol] + H+ [cytosol] + Phosphate [cytosol] + L-Prolinylglycine [cytosol] | several | - | (k141_387_flag_1_multi_12_0000_len_20646_11 and k141_387_flag_1_multi_12_0000_len_20646_13 and k141_387_flag_1_multi_12_0000_len_20646_14 and k141_510_flag_1_multi_11_0000_len_26098_17) or (k141_248_flag_1_multi_12_0000_len_23214_14 and k141_387_flag_1_multi_12_0000_len_20646_11 and k141_387_flag_1_multi_12_0000_len_20646_13 and k141_387_flag_1_multi_12_0000_len_20646_14 and k141_387_flag_1_multi_12_0000_len_20646_15) | -
PROabcpp: L-proline transport via ABC system (periplasm) | ATP [cytosol] + H2O [cytosol] + L-Proline [periplasm] -> ADP [cytosol] + H+ [cytosol] + Phosphate [cytosol] + L-Proline [cytosol] | several | - | k141_684_flag_1_multi_9_9965_len_31170_32 | -
PROt4pp: Na+/Proline-L symporter (periplasm) | Sodium [periplasm] + L-Proline [periplasm] -> Sodium [cytosol] + L-Proline [cytosol] | several | - | k141_25_flag_1_multi_11_7543_len_25017_24 | -
PSCLYSt2pp: Psicoselysine transport via proton symport (periplasm) | H+ [periplasm] + Psicoselysine [periplasm] -> H+ [cytosol] + Psicoselysine [cytosol] | several | - | k141_551_flag_1_multi_6_0000_len_3176_1 | -
PTRCabcpp: Putrescine transport via ABC system (periplasm) | ATP [cytosol] + H2O [cytosol] + Putrescine [periplasm] -> ADP [cytosol] + H+ [cytosol] + Phosphate [cytosol] + Putrescine [cytosol] | several | 3.6.3.31 | k141_151_flag_1_multi_9_0000_len_4962_5 or (k141_124_flag_1_multi_11_0000_len_5572_6 and k141_151_flag_1_multi_9_0000_len_4962_5) or (k141_124_flag_1_multi_11_0000_len_5572_6 and k141_616_flag_1_multi_15_0000_len_2697_1) or (k141_500_flag_1_multi_13_0000_len_6437_7 and k141_57_flag_1_multi_12_0000_len_38398_29) or (k141_151_flag_1_multi_9_0000_len_4962_5 and k141_57_flag_1_multi_12_0000_len_38398_27 and k141_57_flag_1_multi_12_0000_len_38398_29) or (k141_57_flag_1_multi_12_0000_len_38398_27 and k141_57_flag_1_multi_12_0000_len_38398_29 and k141_611_flag_1_multi_6_0000_len_4375_4) | -
PTRCt2pp: Putrescine transport in via proton symport | H+ [periplasm] + Putrescine [periplasm] -> H+ [cytosol] + Putrescine [cytosol] | several | - | k141_274_flag_1_multi_10_0000_len_16769_10 | -
PYRt2rpp: Pyruvate reversible transport via proton symport (periplasm) | H+ [periplasm] + Pyruvate [periplasm] -> H+ [cytosol] + Pyruvate [cytosol] | several | - | k141_192_flag_1_multi_10_0000_len_43424_13 | -
PYRt4pp: Pyruvate transport via sodium symport | Sodium [periplasm] + Pyruvate [periplasm] -> Sodium [cytosol] + Pyruvate [cytosol] | several | - | k141_192_flag_1_multi_10_0000_len_43424_13 | -
RIBabcpp: D-ribose transport via ABC system (periplasm) | ATP [cytosol] + H2O [cytosol] + D-Ribose [periplasm] -> ADP [cytosol] + H+ [cytosol] + Phosphate [cytosol] + D-Ribose [cytosol] | several | 3.6.3.17 | k141_569_flag_1_multi_10_0000_len_4363_4 or k141_628_flag_1_multi_12_0000_len_38125_15 or (k141_273_flag_1_multi_9_0000_len_10689_2 and k141_569_flag_1_multi_10_0000_len_4363_5 and k141_617_flag_1_multi_9_0000_len_4843_1) or (k141_273_flag_1_multi_9_0000_len_10689_2 and k141_617_flag_1_multi_9_0000_len_4843_1 and k141_639_flag_1_multi_8_0000_len_9439_9) | -
SALCHS4abcpp: Salmochelin S4 transport via ABC system periplasm | ATP [cytosol] + H2O [cytosol] + Salmochelin-S4 [cytosol] -> ADP [cytosol] + H+ [cytosol] + Phosphate [cytosol] + Salmochelin-S4 [periplasm] | several | - | - | -
SKMt2pp: Shikimate transport in via proton symport (periplasm) | H+ [periplasm] + Shikimate [periplasm] -> H+ [cytosol] + Shikimate [cytosol] | several | - | k141_595_flag_1_multi_7_0000_len_11158_1 or k141_83_flag_1_multi_11_0000_len_42315_44 | -
SO3abcpp: Sulfite transport via ABC system (periplasm) | ATP [cytosol] + H2O [cytosol] + Sulfite [periplasm] -> ADP [cytosol] + H+ [cytosol] + Phosphate [cytosol] + Sulfite [cytosol] | several | - | k141_589_flag_1_multi_10_9720_len_31601_2 and k141_589_flag_1_multi_10_9720_len_31601_3 and k141_589_flag_1_multi_10_9720_len_31601_4 and k141_589_flag_1_multi_10_9720_len_31601_5 | -
SULFACabcpp: Sulfoacetate transport via ABC system (periplasm) | ATP [cytosol] + H2O [cytosol] + Sulfoacetate [periplasm] -> ADP [cytosol] + H+ [cytosol] + Phosphate [cytosol] + Sulfoacetate [cytosol] | several | - | k141_443_flag_1_multi_8_0000_len_9618_6 or k141_697_flag_1_multi_10_9968_len_37481_12 or (k141_443_flag_1_multi_8_0000_len_9618_8 and k141_489_flag_0_multi_12_9958_len_34490_12) or (k141_697_flag_1_multi_10_9968_len_37481_11 and k141_697_flag_1_multi_10_9968_len_37481_12) | -
TAURabcpp: Taurine transport via ABC system (periplasm) | ATP [cytosol] + H2O [cytosol] + Taurine [periplasm] -> ADP [cytosol] + H+ [cytosol] + Phosphate [cytosol] + Taurine [cytosol] | several | 3.6.3.36 | k141_443_flag_1_multi_8_0000_len_9618_6 or (k141_206_flag_0_multi_12_0000_len_2847_2 and k141_600_flag_1_multi_11_2163_len_42113_4) or (k141_443_flag_1_multi_8_0000_len_9618_8 and k141_489_flag_0_multi_12_9958_len_34490_12) | -
TCYNTtpp: Thiocyanate transport via diffusion  periplasm to periplasm | Thiocyanate [periplasm] <-> Thiocyanate [cytosol] | several | - | none (spontaneous) | -
THRabcpp: L-threonine transport via ABC system (periplasm) | ATP [cytosol] + H2O [cytosol] + L-Threonine [periplasm] -> ADP [cytosol] + H+ [cytosol] + Phosphate [cytosol] + L-Threonine [cytosol] | several | - | (k141_208_flag_1_multi_13_0000_len_20569_12 and k141_86_flag_1_multi_10_0000_len_11713_7 and k141_86_flag_1_multi_10_0000_len_11713_9) or (k141_208_flag_1_multi_13_0000_len_20569_10 and k141_208_flag_1_multi_13_0000_len_20569_12 and k141_86_flag_1_multi_10_0000_len_11713_7 and k141_86_flag_1_multi_10_0000_len_11713_9) or (k141_208_flag_1_multi_13_0000_len_20569_10 and k141_86_flag_1_multi_10_0000_len_11713_7 and k141_86_flag_1_multi_10_0000_len_11713_8 and k141_86_flag_1_multi_10_0000_len_11713_9) or (k141_208_flag_1_multi_13_0000_len_20569_12 and k141_86_flag_1_multi_10_0000_len_11713_10 and k141_86_flag_1_multi_10_0000_len_11713_7 and k141_86_flag_1_multi_10_0000_len_11713_9) | -
TREptspp: Trehalose transport via PEP:Pyr PTS (periplasm) | Phosphoenolpyruvate [cytosol] + Trehalose [periplasm] -> Pyruvate [cytosol] + Alpha,alpha'-Trehalose 6-phosphate [cytosol] | several | 2.7.1.69 | k141_27_flag_0_multi_7_9424_len_13752_8 | -
TRPt2rpp: L-tryptophan reversible transport via proton symport (periplasm) | H+ [periplasm] + L-Tryptophan [periplasm] -> H+ [cytosol] + L-Tryptophan [cytosol] | several | - | k141_339_flag_1_multi_10_0000_len_48404_48 or k141_589_flag_1_multi_10_9720_len_31601_9 | -
TYRt2rpp: L-tyrosine reversible transport via proton symport (periplasm) | H+ [periplasm] + L-Tyrosine [periplasm] -> H+ [cytosol] + L-Tyrosine [cytosol] | several | - | k141_339_flag_1_multi_10_0000_len_48404_48 or k141_414_flag_1_multi_10_7977_len_41454_26 or k141_589_flag_1_multi_10_9720_len_31601_9 or k141_684_flag_1_multi_9_9965_len_31170_21 or k141_684_flag_1_multi_9_9965_len_31170_8 | -
VALabcpp: L-valine transport via ABC system (periplasm) | ATP [cytosol] + H2O [cytosol] + L-Valine [periplasm] -> ADP [cytosol] + H+ [cytosol] + Phosphate [cytosol] + L-Valine [cytosol] | several | - | (k141_208_flag_1_multi_13_0000_len_20569_12 and k141_86_flag_1_multi_10_0000_len_11713_7 and k141_86_flag_1_multi_10_0000_len_11713_9) or (k141_208_flag_1_multi_13_0000_len_20569_8 and k141_86_flag_1_multi_10_0000_len_11713_8 and k141_86_flag_1_multi_10_0000_len_11713_9) or (k141_208_flag_1_multi_13_0000_len_20569_10 and k141_208_flag_1_multi_13_0000_len_20569_12 and k141_86_flag_1_multi_10_0000_len_11713_7 and k141_86_flag_1_multi_10_0000_len_11713_9) or (k141_208_flag_1_multi_13_0000_len_20569_10 and k141_86_flag_1_multi_10_0000_len_11713_7 and k141_86_flag_1_multi_10_0000_len_11713_8 and k141_86_flag_1_multi_10_0000_len_11713_9) or (k141_208_flag_1_multi_13_0000_len_20569_12 and k141_86_flag_1_multi_10_0000_len_11713_10 and k141_86_flag_1_multi_10_0000_len_11713_7 and k141_86_flag_1_multi_10_0000_len_11713_9) | -
ZN2t4pp: Zinc transport out via antiport (periplasm) | H+ [periplasm] + Potassium [periplasm] + Zinc [cytosol] -> H+ [cytosol] + Potassium [cytosol] + Zinc [periplasm] | several | - | k141_400_flag_0_multi_15_0000_len_5546_2 or k141_599_flag_1_multi_10_0000_len_19790_11 or (k141_400_flag_0_multi_15_0000_len_5546_2 and k141_599_flag_1_multi_10_0000_len_19790_11) | -
CRNDabcpp: D-carnitine transport via ABC system (periplasm) | ATP [cytosol] + D-Carnitine [periplasm] + H2O [cytosol] -> ADP [cytosol] + D-Carnitine [cytosol] + H+ [cytosol] + Phosphate [cytosol] | several | - | k141_684_flag_1_multi_9_9965_len_31170_32 | -
CRNt8pp: L-carnitine/D-carnitine antiporter (periplasm) | D-Carnitine [cytosol] + L-Carnitine [periplasm] -> D-Carnitine [periplasm] + L-Carnitine [cytosol] | several | - | - | -
CRO4abcpp: Chromate transport via ABC system (periplasm) | ATP [cytosol] + Chromate [periplasm] + H2O [cytosol] -> ADP [cytosol] + Chromate [cytosol] + H+ [cytosol] + Phosphate [cytosol] | several | - | k141_589_flag_1_multi_10_9720_len_31601_2 and k141_589_flag_1_multi_10_9720_len_31601_3 and k141_589_flag_1_multi_10_9720_len_31601_4 and k141_589_flag_1_multi_10_9720_len_31601_5 | -
CRO4t3pp: Chromate transport out via proton antiport (cytoplasm to periplasm) | Chromate [cytosol] + H+ [periplasm] -> Chromate [periplasm] + H+ [cytosol] | several | - | k141_513_flag_1_multi_8_0000_len_17160_6 | -
DARBabcpp: D-arabinose transport via ABC system (periplasm) | D Arabinose [periplasm] + ATP [cytosol] + H2O [cytosol] -> ADP [cytosol] + D Arabinose [cytosol] + H+ [cytosol] + Phosphate [cytosol] | several | - | - | -
DARBt3ipp: D-arabinose transport via proton antiport (periplasm) | D Arabinose [cytosol] + H+ [periplasm] -> D Arabinose [periplasm] + H+ [cytosol] | several | - | k141_647_flag_0_multi_11_9972_len_87036_87 | -
GLYBabcpp: Glycine betaine transport via ABC system (periplasm) | ATP [cytosol] + Glycine betaine [periplasm] + H2O [cytosol] -> ADP [cytosol] + Glycine betaine [cytosol] + H+ [cytosol] + Phosphate [cytosol] | several | - | k141_207_flag_0_multi_9_6668_len_12106_5 | -
GLYBt3pp: Glycine betaine transport via proton antiport (periplasm) | Glycine betaine [cytosol] + H+ [periplasm] -> Glycine betaine [periplasm] + H+ [cytosol] | several | - | - | -
GLYt2pp: Glycine transport in via proton symport (periplasm) | Glycine [periplasm] + H+ [periplasm] -> Glycine [cytosol] + H+ [cytosol] | several | - | k141_131_flag_1_multi_10_0000_len_15360_1 or k141_544_flag_1_multi_10_0000_len_19232_17 | -
GLYtpp: Glycine transport via facillitated diffusion | Glycine [cytosol] <-> Glycine [periplasm] | several | - | - | -
GTHRDabc2pp: Glutathione export via ABC system (cytoplasm to periplasm) | ATP [cytosol] + Reduced glutathione [cytosol] + H2O [cytosol] -> ADP [cytosol] + Reduced glutathione [periplasm] + H+ [cytosol] + Phosphate [cytosol] | several | - | k141_414_flag_1_multi_10_7977_len_41454_7 or k141_485_flag_1_multi_11_6718_len_18119_15 | -
GTHRDabcpp: Reduced glutathione via ABC system (periplasm) | ATP [cytosol] + Reduced glutathione [periplasm] + H2O [cytosol] -> ADP [cytosol] + Reduced glutathione [cytosol] + H+ [cytosol] + Phosphate [cytosol] | several | - | (k141_510_flag_1_multi_11_0000_len_26098_17 and k141_57_flag_1_multi_12_0000_len_38398_10 and k141_57_flag_1_multi_12_0000_len_38398_5 and k141_57_flag_1_multi_12_0000_len_38398_6) or (k141_510_flag_1_multi_11_0000_len_26098_17 and k141_57_flag_1_multi_12_0000_len_38398_5 and k141_57_flag_1_multi_12_0000_len_38398_6 and k141_57_flag_1_multi_12_0000_len_38398_7) | -
LCTSt3ipp: Lactose transport via proton aniport (periplasm) | H+ [periplasm] + Lactose [cytosol] -> H+ [cytosol] + Lactose [periplasm] | several | - | k141_647_flag_0_multi_11_9972_len_87036_87 | -
LCTStpp: Lactose transport via proton symport (periplasm) | H+ [periplasm] + Lactose [periplasm] -> H+ [cytosol] + Lactose [cytosol] | several | - | k141_196_flag_1_multi_7_0000_len_4708_2 | -
LYSt2pp: L-lysine transport in via proton symport (periplasm) | H+ [periplasm] + L-Lysine [periplasm] -> H+ [cytosol] + L-Lysine [cytosol] | several | - | k141_339_flag_1_multi_10_0000_len_48404_39 | -
LYSt3pp: L-lysine transport out via proton antiport (cytoplasm to periplasm) | H+ [periplasm] + L-Lysine [cytosol] -> H+ [cytosol] + L-Lysine [periplasm] | several | - | k141_684_flag_1_multi_9_9965_len_31170_24 | -
MELIBt2pp: Melibiose transport in via symport (periplasm) | H+ [periplasm] + Melibiose [periplasm] -> H+ [cytosol] + Melibiose [cytosol] | several | - | - | -
MELIBt3ipp: Melibiose transport in via antiport (periplasm) | H+ [periplasm] + Melibiose [cytosol] -> H+ [cytosol] + Melibiose [periplasm] | several | - | k141_647_flag_0_multi_11_9972_len_87036_87 | -
SPMDabcpp: Spermidine transport via ABC system (periplasm) | ATP [cytosol] + H2O [cytosol] + Spermidine [periplasm] -> ADP [cytosol] + H+ [cytosol] + Phosphate [cytosol] + Spermidine [cytosol] | several | 3.6.3.31 | (k141_151_flag_1_multi_9_0000_len_4962_5 and k141_57_flag_1_multi_12_0000_len_38398_27 and k141_57_flag_1_multi_12_0000_len_38398_29) or (k141_57_flag_1_multi_12_0000_len_38398_27 and k141_57_flag_1_multi_12_0000_len_38398_29 and k141_611_flag_1_multi_6_0000_len_4375_4) | -
SPMDt3pp: Spermidine transport out via proton antiport (periplasm) | H+ [periplasm] + Spermidine [cytosol] -> H+ [cytosol] + Spermidine [periplasm] | several | - | k141_27_flag_0_multi_7_9424_len_13752_11 and k141_27_flag_0_multi_7_9424_len_13752_12 | -
SUCCt2_2pp: Succinate transport via proton symport (2 H) (periplasm) | 2 H+ [periplasm] + Succinate [periplasm] -> 2 H+ [cytosol] + Succinate [cytosol] | several | - | k141_704_flag_1_multi_11_0000_len_32821_22 | -
TARTRt7pp: Tartrate/succinate antiporter (periplasm) | Succinate [cytosol] + L-tartrate [periplasm] <-> Succinate [periplasm] + L-tartrate [cytosol] | several | - | - | -